A KEGG organism pathway
Organism: Pseudomonas putida H8234 (Prokaryotes > Bacteria > other Gammaproteobacteria > Pseudomonas)
Derived from the reference map by orthology, which does not show that the pathway is active here.

Reaction sequence 1:
1. L-Leucine <=> 4-Methyl-2-oxopentanoate. L-Leucine + 2-Oxoglutarate <=> 4-Methyl-2-oxopentanoate + L-Glutamate (R01090, EC 2.6.1.42). Catalysed by branched-chain amino acid aminotransferase: L483_18420.
2. 4-Methyl-2-oxopentanoate + Enzyme N6-(lipoyl)lysine => [Dihydrolipoyllysine-residue (2-methylpropanoyl)transferase] S-(3-methylbutanoyl)dihydrolipoyllysine. 4-Methyl-2-oxopentanoate + Thiamin diphosphate <=> 3-Methyl-1-hydroxybutyl-ThPP + CO2 (R07601, EC 1.2.4.4). Catalysed by 2-oxoisovalerate dehydrogenase E1 component subunit alpha: L483_24350; 2-oxoisovalerate dehydrogenase E1 component subunit beta: L483_24355. Then: 3-Methyl-1-hydroxybutyl-ThPP + Enzyme N6-(lipoyl)lysine <=> [Dihydrolipoyllysine-residue (2-methylpropanoyl)transferase] S-(3-methylbutanoyl)dihydrolipoyllysine + Thiamin diphosphate (R07602, EC 1.2.4.4). Catalysed by 2-oxoisovalerate dehydrogenase E1 component subunit alpha: L483_24350; 2-oxoisovalerate dehydrogenase E1 component subunit beta: L483_24355.
3. [Dihydrolipoyllysine-residue (2-methylpropanoyl)transferase] S-(3-methylbutanoyl)dihydrolipoyllysine => 3-Methylbutanoyl-CoA + Enzyme N6-(dihydrolipoyl)lysine. 3-Methylbutanoyl-CoA + Enzyme N6-(dihydrolipoyl)lysine <=> CoA + [Dihydrolipoyllysine-residue (2-methylpropanoyl)transferase] S-(3-methylbutanoyl)dihydrolipoyllysine (R04097, EC 2.3.1.168). Catalysed by 2-oxoisovalerate dehydrogenase E2 component (dihydrolipoyl transacylase): L483_24360.
4. Enzyme N6-(dihydrolipoyl)lysine => Enzyme N6-(lipoyl)lysine. Enzyme N6-(dihydrolipoyl)lysine + NAD+ <=> Enzyme N6-(lipoyl)lysine + NADH + H+ (R07618, EC 1.8.1.4). Catalysed by dihydrolipoyl dehydrogenase: L483_16705, L483_23270, L483_24365, L483_31975.
5. From the product of step 3: 3-Methylbutanoyl-CoA => 3-Methylcrotonyl-CoA. 3-Methylbutanoyl-CoA + FAD <=> 3-Methylcrotonyl-CoA + FADH2 (R04095, EC 1.3.8.4, 1.3.8.7). Catalysed by acyl-CoA dehydrogenase: L483_09075, L483_19385, L483_19940; isovaleryl-CoA dehydrogenase: L483_22685.
6. 3-Methylcrotonyl-CoA => 3-Methylglutaconyl-CoA. ATP + 3-Methylcrotonyl-CoA + HCO3- <=> ADP + Orthophosphate + 3-Methylglutaconyl-CoA (R04138, EC 6.4.1.4). Catalysed by 3-methylcrotonyl-CoA carboxylase alpha subunit: L483_22700; 3-methylcrotonyl-CoA carboxylase beta subunit: L483_22690.
7. 3-Methylglutaconyl-CoA <=> (S)-3-Hydroxy-3-methylglutaryl-CoA. (S)-3-Hydroxy-3-methylglutaryl-CoA <=> 3-Methylglutaconyl-CoA + H2O (R02085, EC 4.2.1.18). Catalysed by methylglutaconyl-CoA hydratase: L483_22695.
8. (S)-3-Hydroxy-3-methylglutaryl-CoA => Acetoacetate. (S)-3-Hydroxy-3-methylglutaryl-CoA <=> Acetyl-CoA + Acetoacetate (R01360, EC 4.1.3.4). Catalysed by hydroxymethylglutaryl-CoA lyase: L483_13770, L483_16760, L483_18550.

Further reactions:
L-Leucine <=> 4-Methyl-2-oxopentanoate. L-Leucine + H2O + NAD+ <=> 4-Methyl-2-oxopentanoate + Ammonia + NADH + H+ (R01088, EC 1.4.1.9). Catalysed by leucine dehydrogenase: L483_27535.
3-Methyl-2-oxobutanoic acid + Thiamin diphosphate => 2-Methyl-1-hydroxypropyl-ThPP. 3-Methyl-2-oxobutanoic acid + Thiamin diphosphate <=> 2-Methyl-1-hydroxypropyl-ThPP + CO2 (R07599, EC 1.2.4.4). Catalysed by 2-oxoisovalerate dehydrogenase E1 component subunit alpha: L483_24350; 2-oxoisovalerate dehydrogenase E1 component subunit beta: L483_24355.
2-Methyl-1-hydroxypropyl-ThPP + Enzyme N6-(lipoyl)lysine <=> [Dihydrolipoyllysine-residue (2-methylpropanoyl)transferase] S-(2-methylpropanoyl)dihydrolipoyllysine + Thiamin diphosphate (R07600, EC 1.2.4.4). Catalysed by 2-oxoisovalerate dehydrogenase E1 component subunit alpha: L483_24350; 2-oxoisovalerate dehydrogenase E1 component subunit beta: L483_24355.
(S)-3-Methyl-2-oxopentanoic acid + Thiamin diphosphate => 2-Methyl-1-hydroxybutyl-ThPP. (S)-3-Methyl-2-oxopentanoic acid + Thiamin diphosphate <=> 2-Methyl-1-hydroxybutyl-ThPP + CO2 (R07603, EC 1.2.4.4). Catalysed by 2-oxoisovalerate dehydrogenase E1 component subunit alpha: L483_24350; 2-oxoisovalerate dehydrogenase E1 component subunit beta: L483_24355.
Enzyme N6-(lipoyl)lysine + 2-Methyl-1-hydroxybutyl-ThPP => [Dihydrolipoyllysine-residue (2-methylpropanoyl)transferase] S-(2-methylbutanoyl)dihydrolipoyllysine + Thiamin diphosphate. 2-Methyl-1-hydroxybutyl-ThPP + Enzyme N6-(lipoyl)lysine <=> [Dihydrolipoyllysine-residue (2-methylpropanoyl)transferase] S-(2-methylbutanoyl)dihydrolipoyllysine + Thiamin diphosphate (R07604, EC 1.2.4.4). Catalysed by 2-oxoisovalerate dehydrogenase E1 component subunit alpha: L483_24350; 2-oxoisovalerate dehydrogenase E1 component subunit beta: L483_24355.
[Dihydrolipoyllysine-residue (2-methylpropanoyl)transferase] S-(2-methylbutanoyl)dihydrolipoyllysine => (S)-2-Methylbutanoyl-CoA + Enzyme N6-(dihydrolipoyl)lysine. (S)-2-Methylbutanoyl-CoA + Enzyme N6-(dihydrolipoyl)lysine <=> CoA + [Dihydrolipoyllysine-residue (2-methylpropanoyl)transferase] S-(2-methylbutanoyl)dihydrolipoyllysine (R03174, EC 2.3.1.168). Catalysed by 2-oxoisovalerate dehydrogenase E2 component (dihydrolipoyl transacylase): L483_24360.
(S)-2-Methylbutanoyl-CoA => 2-Methylbut-2-enoyl-CoA. (S)-2-Methylbutanoyl-CoA + Acceptor <=> 2-Methylbut-2-enoyl-CoA + Reduced acceptor (R03172, EC 1.3.8.1, 1.3.8.7). Catalysed by butyryl-CoA dehydrogenase: L483_08880; acyl-CoA dehydrogenase: L483_09075, L483_19385, L483_19940.
2-Methylbut-2-enoyl-CoA => (2S,3S)-3-Hydroxy-2-methylbutanoyl-CoA. (2S,3S)-3-Hydroxy-2-methylbutanoyl-CoA <=> 2-Methylbut-2-enoyl-CoA + H2O (R04204, EC 4.2.1.17). Catalysed by enoyl-CoA hydratase: L483_08885, L483_14115, L483_17245; 3-hydroxyacyl-CoA dehydrogenase / enoyl-CoA hydratase / 3-hydroxybutyryl-CoA epimerase / enoyl-CoA isomerase: fadB (L483_07920).
(2S,3S)-3-Hydroxy-2-methylbutanoyl-CoA <=> 2-Methylacetoacetyl-CoA. (2S,3S)-3-Hydroxy-2-methylbutanoyl-CoA + NAD+ <=> 2-Methylacetoacetyl-CoA + NADH + H+ (R04203, EC 1.1.1.35). Catalysed by 3-hydroxyacyl-CoA dehydrogenase / enoyl-CoA hydratase / 3-hydroxybutyryl-CoA epimerase / enoyl-CoA isomerase: fadB.
2-Methylacetoacetyl-CoA => Propanoyl-CoA + Acetyl-CoA. Propanoyl-CoA + Acetyl-CoA <=> CoA + 2-Methylacetoacetyl-CoA (R00927, EC 2.3.1.16). Catalysed by acetyl-CoA acyltransferase: fadA (L483_07925), L483_09035, L483_14270, L483_14290.
Acetyl-CoA <=> Acetoacetyl-CoA. 2 Acetyl-CoA <=> CoA + Acetoacetyl-CoA (R00238, EC 2.3.1.16, 2.3.1.9). Catalysed by acetyl-CoA C-acetyltransferase: L483_09035, L483_14270, L483_14290, L483_03045, L483_08875, L483_19645, L483_20040, L483_27675; acetyl-CoA acyltransferase: fadA, L483_09035, L483_14270, L483_14290.
[Dihydrolipoyllysine-residue (2-methylpropanoyl)transferase] S-(2-methylpropanoyl)dihydrolipoyllysine => 2-Methylpropanoyl-CoA + Enzyme N6-(dihydrolipoyl)lysine. 2-Methylpropanoyl-CoA + Enzyme N6-(dihydrolipoyl)lysine <=> CoA + [Dihydrolipoyllysine-residue (2-methylpropanoyl)transferase] S-(2-methylpropanoyl)dihydrolipoyllysine (R02662, EC 2.3.1.168). Catalysed by 2-oxoisovalerate dehydrogenase E2 component (dihydrolipoyl transacylase): L483_24360.
2-Methylpropanoyl-CoA => 2-Methylprop-2-enoyl-CoA. 2-Methylpropanoyl-CoA + Acceptor <=> 2-Methylprop-2-enoyl-CoA + Reduced acceptor (R02661, EC 1.3.8.1, 1.3.8.7). Catalysed by butyryl-CoA dehydrogenase: L483_08880; acyl-CoA dehydrogenase: L483_09075, L483_19385, L483_19940.
2-Methylprop-2-enoyl-CoA => (S)-3-Hydroxyisobutyryl-CoA. 2-Methylprop-2-enoyl-CoA + H2O <=> (S)-3-Hydroxyisobutyryl-CoA (R04224, EC 4.2.1.17). Catalysed by enoyl-CoA hydratase: L483_08885, L483_14115, L483_17245; 3-hydroxyacyl-CoA dehydrogenase / enoyl-CoA hydratase / 3-hydroxybutyryl-CoA epimerase / enoyl-CoA isomerase: fadB.
(S)-3-Hydroxyisobutyrate <=> (S)-Methylmalonate semialdehyde. (S)-3-Hydroxyisobutyrate + NAD+ <=> (S)-Methylmalonate semialdehyde + NADH + H+ (R05066, EC 1.1.1.31). Catalysed by 3-hydroxyisobutyrate dehydrogenase: L483_27855.
(S)-Methylmalonate semialdehyde => Methylmalonate. (S)-Methylmalonate semialdehyde + NAD+ + H2O <=> Methylmalonate + NADH + H+ (R03869, EC 1.2.1.3). Catalysed by aldehyde dehydrogenase (NAD+): L483_19360.
3-Methylcrotonyl-CoA <=> 3-Hydroxyisovaleryl-CoA. 3-Hydroxyisovaleryl-CoA <=> 3-Methylcrotonyl-CoA + H2O (R04137, EC 4.2.1.17). Catalysed by enoyl-CoA hydratase: L483_08885, L483_14115, L483_17245; 3-hydroxyacyl-CoA dehydrogenase / enoyl-CoA hydratase / 3-hydroxybutyryl-CoA epimerase / enoyl-CoA isomerase: fadB.
Acetoacetate <=> Acetoacetyl-CoA. Succinyl-CoA + Acetoacetate <=> Succinate + Acetoacetyl-CoA (R00410, EC 2.8.3.5). Catalysed by 3-oxoacid CoA-transferase subunit A: L483_17865; 3-oxoacid CoA-transferase subunit B: L483_17860.
L-Valine <=> 3-Methyl-2-oxobutanoic acid. L-Valine + 2-Oxoglutarate <=> 3-Methyl-2-oxobutanoic acid + L-Glutamate (R01214, EC 2.6.1.42). Catalysed by branched-chain amino acid aminotransferase: L483_18420.
L-Valine <=> 3-Methyl-2-oxobutanoic acid. L-Valine + H2O + NAD+ <=> 3-Methyl-2-oxobutanoic acid + Ammonia + NADH + H+ (R01434, EC 1.4.1.9). Catalysed by leucine dehydrogenase: L483_27535.
2-Methyl-3-oxopropanoate => Propanoyl-CoA. 2-Methyl-3-oxopropanoate + CoA + NAD+ <=> Propanoyl-CoA + CO2 + NADH + H+ (R00922, EC 1.2.1.27). Catalysed by malonate-semialdehyde dehydrogenase (acetylating) / methylmalonate-semialdehyde dehydrogenase: L483_03120, L483_27860.
L-Isoleucine <=> (S)-3-Methyl-2-oxopentanoic acid. L-Isoleucine + 2-Oxoglutarate <=> (S)-3-Methyl-2-oxopentanoic acid + L-Glutamate (R02199, EC 2.6.1.42). Catalysed by branched-chain amino acid aminotransferase: L483_18420.
L-3-Aminoisobutanoate <=> (S)-Methylmalonate semialdehyde. L-Alanine + (S)-Methylmalonate semialdehyde <=> Pyruvate + L-3-Aminoisobutanoate (R04187, EC 2.6.1.18). Catalysed by beta-alanine--pyruvate transaminase: L483_03115.

The pathway described above: Valine, leucine and isoleucine degradation - Pseudomonas putida H8234
KEGG pathway pput00280
Class: Metabolism > Amino acid metabolism

Modules complete in this genome:
Leucine degradation, leucine => acetoacetate + acetyl-CoA (M00036)
